gimme_output (diCenzo-GC/Tn-Core): Streptomycin biosynthesis
Organism: an organism or community that the file does not name
6 reactions and 11 genes.
The model file names no subsystems; reactions are grouped by the subsystem or pathway that their identifiers have in BiGG, VMH, KEGG or MetaCyc, so a group may be only a fragment of its pathway.

1. dTTP:alpha-D-glucose-1-phosphate thymidylyltransferase, EC 2.7.7.24
   TTP + Glucose-1-phosphate <-> dTDPglucose + PPi  (cytosol)
   Genes: smb21324
   Note: PROTEIN_ASSOCIATION:wgaG;KEGG_RID:R02328;PROTEIN_CLASS:2.7.7.33

2. dTDPglucose 4,6-hydro-lyase, EC 4.2.1.46
   dTDPglucose -> H2O + dTDP-4-oxo-6-deoxy-D-glucose  (cytosol)
   Genes: smb21326 or smb20239 or smb21052 or smb21426 or smb20458
   Note: PROTEIN_ASSOCIATION:(wgaI or rmlB or smb21052 or smb21426 or smb20458);KEGG_RID:R06513;PROTEIN_CLASS:4.2.1.46

3. dTDP-4-dehydro-6-deoxy-D-glucose 3,5-epimerase, EC 5.1.3.13
   dTDP-4-oxo-6-deoxy-D-glucose <-> dTDP-4-oxo-L-rhamnose  (cytosol)
   Genes: smb21325 or smb21428
   Note: PROTEIN_ASSOCIATION:(wgaH or rmlC);KEGG_RID:R06514;PROTEIN_CLASS:5.1.3.13

4. dTDP-6-deoxy-L-mannose:NADP+ 4-oxidoreductase, EC 1.1.1.133
   NADP + dTDP-rhamnose <-> H+ + NADPH + dTDP-4-oxo-L-rhamnose  (cytosol)
   Genes: smb21327
   Note: PROTEIN_ASSOCIATION:wgaJ;KEGG_RID:R02777;PROTEIN_CLASS:1.1.1.133

5. myo-Inositol:NAD+ 2-oxidoreductase, EC 1.1.1.18
   NAD + L-Inositol -> H+ + NADH + 2-Inosose  (cytosol)
   Genes: smb20899
   Note: PROTEIN_ASSOCIATION:idhA;KEGG_RID:R01183;PROTEIN_CLASS:1.1.1.18 Closed in the default model.

6. ATP:D-glucose 6-phosphotransferase, EC 2.7.1.1, 2.7.1.2
   ATP + D-Glucose <-> ADP + D-glucose-6-phosphate  (cytosol)
   Genes: smc02835
   Note: PROTEIN_ASSOCIATION:glk;KEGG_RID:R00299;PROTEIN_CLASS:2.7.1.1

Genes: smb21324, smb20899, smb21326, smb20239, smb21052, smb21426, smb20458, smc02835, smb21325, smb21428, smb21327